One subsystem of bin18.mdl (vicru93/Community-scale-metabolic-modelling-in-AD), a genome-scale metabolic model of an organism or community that the file does not name: 15 reactions and 27 genes.
The model file names no subsystems; reactions are grouped by the subsystem or pathway that their identifiers have in BiGG, VMH, KEGG or MetaCyc, so a group may be only a fragment of its pathway.

1. acetyl-CoA:L-serine O-acetyltransferase, EC 2.3.1.30
   Acetyl-CoA + L-Serine => CoA + O-Acetyl-L-serine  (cytosol)
   Genes: bin18.fa_assembly.RAST.CDS.969_mRNA and bin18.fa_assembly.RAST.CDS.969

2. O3-acetyl-L-serine:hydrogen-sulfide 2-amino-2-carboxyethyltransferase, EC 2.5.1.47, 2.5.1.65
   H2S + O-Acetyl-L-serine => Acetate + L-Cysteine  (cytosol)
   Genes: bin18.fa_assembly.RAST.CDS.1901 and bin18.fa_assembly.RAST.CDS.968 and bin18.fa_assembly.RAST.CDS.1901_mRNA and bin18.fa_assembly.RAST.CDS.968_mRNA

3. L-Cysteine:2-oxoglutarate aminotransferase, EC 2.6.1.3, 2.6.1.1
   2-Oxoglutarate + L-Cysteine <=> L-Glutamate + Mercaptopyruvate  (cytosol)
   Genes: bin18.fa_assembly.RAST.CDS.82 and bin18.fa_assembly.RAST.CDS.476 and bin18.fa_assembly.RAST.CDS.1142 and bin18.fa_assembly.RAST.CDS.476_mRNA

4. L-Cysteate:2-oxoglutarate aminotransferase, EC 2.6.1.1
   2-Oxoglutarate + L-Cysteate <=> L-Glutamate + 3-Sulfopyruvate  (cytosol)
   Genes: bin18.fa_assembly.RAST.CDS.82 and bin18.fa_assembly.RAST.CDS.476 and bin18.fa_assembly.RAST.CDS.1142 and bin18.fa_assembly.RAST.CDS.476_mRNA

5. (R)-2-hydroxyacid:NAD+ oxidoreductase, EC 1.1.1.272, 1.1.1.337
   NAD + (2R)-3-Sulfolactate <=> NADH + H+ + 3-Sulfopyruvate  (cytosol)
   Genes: bin18.fa_assembly.RAST.CDS.860_mRNA and bin18.fa_assembly.RAST.CDS.860

6. O-Succinyl-L-homoserine succinate-lyase (adding cysteine), EC 2.5.1.48, 4.2.99.9
   L-Cysteine + O-Succinyl-L-homoserine => Succinate + H+ + (2R)-2-azaniumyl-4-{[(2R)-2-azaniumyl-2-carboxylatoethyl]sulfanyl}butanoate  (cytosol)
   Genes: bin18.fa_assembly.RAST.CDS.1891

7. S-methyl-5'-thioadenosine:phosphate S-methyl-5-thio-alpha-D-ribosyl-transferase, EC 2.4.2.28
   Phosphate + 5-Methylthioadenosine <=> Adenine + methylthioribose-1-phosphate  (cytosol)
   Genes: bin18.fa_assembly.RAST.CDS.1177 and bin18.fa_assembly.RAST.CDS.1177_mRNA

8. 5-Methylthio-5-deoxy-D-ribose-1-phosphate ketol-isomerase, EC 5.3.1.23
   methylthioribose-1-phosphate <=> methylthioribulose-1-phosphate  (cytosol)
   Genes: bin18.fa_assembly.RAST.CDS.1738 and bin18.fa_assembly.RAST.CDS.1738_mRNA

9. O4-succinyl-L-homoserine:hydrogen sulfide S-(3-amino-3-carboxypropyl)transferase, EC 2.5.1.48, 2.5.1.-
   H2S + O-Succinyl-L-homoserine => Succinate + Homocysteine  (cytosol)
   Genes: bin18.fa_assembly.RAST.CDS.1891

10. 5-Methyltetrahydropteroyltri-L-glutamate:L-homocysteine S-methyltransferase, EC 2.1.1.14
   Homocysteine + 5-Methyltetrahydropteroyltri-L-glutamate <=> L-Methionine + Tetrahydropteroyltri-L-glutamate  (cytosol)
   Genes: bin18.fa_assembly.RAST.CDS.616_mRNA and bin18.fa_assembly.RAST.CDS.616

11. ATP:L-methionine S-adenosyltransferase, EC 2.5.1.6
   H2O + ATP + L-Methionine => Phosphate + PPi + S-Adenosyl-L-methionine + H+  (cytosol)
   Genes: bin18.fa_assembly.RAST.CDS.756_mRNA and bin18.fa_assembly.RAST.CDS.756

12. Acetyl-CoA:L-homoserine O-acetyltransferase, EC 2.3.1.31
   Acetyl-CoA + L-Homoserine => CoA + O-Acetyl-L-homoserine  (cytosol)
   Genes: bin18.fa_assembly.RAST.CDS.1890 and bin18.fa_assembly.RAST.CDS.737 and bin18.fa_assembly.RAST.CDS.737_mRNA and bin18.fa_assembly.RAST.CDS.1890_mRNA

13. O-acetyl-L-homoserine acetate-lyase (L-homocysteine forming)
   H2S2O3 + O-Acetyl-L-homoserine + trdrd => Acetate + H+ + Sulfite + Homocysteine + trdox  (cytosol)
   Genes: bin18.fa_assembly.RAST.CDS.1891

14. O-acetyl-L-homoserine:hydrogen sulfide S-(3-amino-3-carboxypropyl)transferase, EC 4.2.99.10, 2.5.1.49
   H2S + O-Acetyl-L-homoserine => Acetate + Homocysteine  (cytosol)
   Genes: bin18.fa_assembly.RAST.CDS.1891

15. S-Adenosyl-L-homocysteine hydrolase, EC 3.3.1.1
   H2O + S-Adenosyl-homocysteine => Homocysteine + Adenosine  (cytosol)
   Genes: bin18.fa_assembly.RAST.CDS.1077_mRNA and bin18.fa_assembly.RAST.CDS.1077

Subsystem: Cysteine and methionine metabolism